Path2Models BMID000000142295: Vitamin B6 metabolism
Organism: Helicobacter cetorum (strain ATCC BAA-429 / MIT 00-7128)
3 reactions and 3 genes.
The model assigns no subsystems; reactions are grouped by the KEGG pathway of their KEGG reaction, so a group may be only a fragment of its pathway. Arrows are two-way because the pipeline did not curate directions.

reaction | equation | compartment | EC | gene rule | PMID
NAD-dependent threonine 4-phosphate dehydrogenase | 2 H(+) + NADH(2-) + (2S)-2-amino-3-oxo-4-(phosphonatooxy)butanoate <-> 4-(phosphonooxy)-L-threonine + NAD(+) | intracellular | 1.1.1.262 | HCW_02410 | -
O-Phospho-4-hydroxy-L-threonine phospho-lyase (adding water) | H2O + 4-(phosphonooxy)-L-threonine <-> 4-hydroxy-L-threonine + phosphate | intracellular | 4.2.3.1 | HCW_02300 | -
pyridoxine 5'-phosphate synthase | H(+) + 2 H2O + pyridoxine 5'-phosphate(2-) + phosphate <-> 3-ammonio-2-oxopropyl phosphate(1-) + 1-deoxy-D-xylulose 5-phosphate(2-) | intracellular | 2.6.99.2 | HCW_02405 | -

Genes: HCW_02300, HCW_02410, HCW_02405